One subsystem of Path2Models BMID000000141319, a genome-scale metabolic model of Staphylococcus aureus (strain Newman): 39 reactions and 29 genes.
The model assigns no subsystems; reactions are grouped by the KEGG pathway of their KEGG reaction, so a group may be only a fragment of its pathway. Arrows are two-way because the pipeline did not curate directions.

reaction | equation | compartment | EC | gene rule | PMID
L-Glutamate:ammonia ligase (ADP-forming) | H(+) + L-glutamine zwitterion + ADP + phosphate ⇌ NH4(+) + ATP + L-glutamate | intracellular | 6.3.1.2 | NWMN_1217 | -
L-glutamate:NAD+ oxidoreductase (deaminating) | H2O + NAD(+) + L-glutamate ⇌ H(+) + NADH(2-) + NH4(+) + 2-oxoglutarate | intracellular | 1.4.1.2, 1.4.1.3, 1.4.1.4 | NWMN_0828 or NWMN_0436 or NWMN_0437 | -
L-Ornithine:2-oxo-acid aminotransferase | L-ornithinium(1+) + 2-oxoglutarate ⇌ L-glutamic 5-semialdehyde zwitterion + L-glutamate | intracellular | 2.6.1.13 | NWMN_0129 or NWMN_0827 | -
L-Glutamate 5-semialdehyde:NAD+ oxidoreductase | H2O + L-glutamic 5-semialdehyde zwitterion + NAD(+) ⇌ 2 H(+) + NADH(2-) + L-glutamate | intracellular | 1.5.1.12 | NWMN_2454 | -
(S)-1-pyrroline-5-carboxylate:NAD+ oxidoreductase | 2 H2O + (S)-1-pyrroline-5-carboxylate + NAD(+) ⇌ H(+) + NADH(2-) + L-glutamate | intracellular | 1.5.1.-, 1.5.1.12 | NWMN_2454 | -
(S)-1-pyrroline-5-carboxylate:NADP+ oxidoreductase | 2 H2O + (S)-1-pyrroline-5-carboxylate + NADP(+) ⇌ H(+) + NADPH + L-glutamate | intracellular | 1.5.1.12 | NWMN_2454 | -
acetyl-CoA:L-glutamate N-acetyltransferase | H(+) + CoA + N-acetyl-L-glutamate(2-) ⇌ acetyl-CoA(4-) + L-glutamate | intracellular | 2.1.4.1, 2.3.1.1 | NWMN_0127 | -
N2-Acetyl-L-ornithine:L-glutamate N-acetyltransferase | L-ornithinium(1+) + N-acetyl-L-glutamate(2-) ⇌ N(2)-acetyl-L-ornithine zwitterion + L-glutamate | intracellular | 2.3.1.35 | NWMN_0127 | -
N2-Acetyl-L-ornithine amidohydrolase | H2O + N(2)-acetyl-L-ornithine zwitterion ⇌ L-ornithinium(1+) + acetate | intracellular | 3.5.1.14, 3.5.1.16 | NWMN_0127 | -
Carbamoyl-phosphate:L-ornithine carbamoyltransferase | H(+) + L-citrulline zwitterion + phosphate ⇌ L-ornithinium(1+) + carbamoyl phosphate(2-) | intracellular | 2.1.3.3 | NWMN_1078 or NWMN_2533 | -
L-Arginine amidinohydrolase | H2O + L-argininium(1+) ⇌ L-ornithinium(1+) + urea | intracellular | 3.5.3.1 | NWMN_2065 | -
L-ornithine ammonia-lyase (cyclizing; L-proline-forming) | L-ornithinium(1+) ⇌ L-proline + NH4(+) | intracellular | 4.3.1.12 | NWMN_0061 | -
Urea amidohydrolase | 2 H(+) + urea + H2O ⇌ CO(2) + 2 NH4(+) | intracellular | 3.5.1.5 | NWMN_2188 or NWMN_2189 or NWMN_2190 | -
ATP:carbamate phosphotransferase | 2 H(+) + carbamoyl phosphate(2-) + ADP ⇌ CO(2) + NH4(+) + ATP | intracellular | 2.7.2.2 | NWMN_1079 or NWMN_2531 | -
Carbon-dioxide:ammonia ligase (ADP-forming,carbamate-phosphorylating) | 3 H(+) + carbamoyl phosphate(2-) + 2 ADP + phosphate ⇌ CO(2) + NH4(+) + H2O + 2 ATP | intracellular | 6.3.4.16 | NWMN_1079 or NWMN_2531 | -
L-Arginine iminohydrolase | H2O + L-argininium(1+) ⇌ NH4(+) + L-citrulline zwitterion | intracellular | 3.5.3.15, 3.5.3.6 | NWMN_2534 or NWMN_1852 | -
L-Citrulline:L-aspartate ligase (AMP-forming) | H(+) + diphosphate(3-) + AMP + (N(omega)-L-arginino)succinate(1-) ⇌ L-citrulline zwitterion + ATP + L-aspartate(1-) | intracellular | 6.3.4.5 | NWMN_0832 | -
N-(omega)-Hydroxyarginine,NADPH:oxygen oxidoreductase (nitric-oxide-forming) | H(+) + 2 H2O + 2 L-citrulline zwitterion + 2 nitric oxide + NADP(+) ⇌ 2 H(+) + 2 N(omega)-hydroxyarginine + 2 dioxygen + NADPH | intracellular | 1.14.13.165, 1.14.13.39 | NWMN_1852 | -
L-Arginine,NADPH:oxygen oxidoreductase (N-(omega)-hydroxyarginine-forming) | H(+) + dioxygen + NADPH + L-argininium(1+) ⇌ H(+) + N(omega)-hydroxyarginine + H2O + NADP(+) | intracellular | 1.14.13.165, 1.14.13.39 | NWMN_1852 | -
N-acetyl-L-glutamate-5-semialdehyde:NADP+ 5-oxidoreductase (phosphrylating) | H(+) + N-acetyl-L-gamma-glutamyl phosphate(3-) + NADPH ⇌ 2-acetamido-5-oxopentanoate + NADP(+) + phosphate | intracellular | 1.2.1.38 | NWMN_0128 | -
L-Proline:NADP+ 5-oxidoreductase | 2 H(+) + (S)-1-pyrroline-5-carboxylate + NADPH ⇌ L-proline + NADP(+) | intracellular | 1.5.1.2 | NWMN_1410 or NWMN_1658 | -
trans-4-Hydroxy-L-proline:NADP+ 5-oxidoreductase | H(+) + H(+) + NADPH + 1-pyrroline-3-hydroxy-5-carboxylate ⇌ NADP(+) + trans-4-hydroxy-L-proline zwitterion | intracellular | 1.5.1.12, 1.5.1.2 | NWMN_1410 | -
trans-4-Hydroxy-L-proline:NAD+ 5-oxidoreductase | H(+) + H(+) + NADH(2-) + 1-pyrroline-3-hydroxy-5-carboxylate ⇌ NAD(+) + trans-4-hydroxy-L-proline zwitterion | intracellular | 1.5.1.12, 1.5.1.2 | NWMN_1410 | -
trans-4-Hydroxy-L-proline:(acceptor) oxidoreductase | H(+) + FADH2 + 1-pyrroline-3-hydroxy-5-carboxylate ⇌ trans-4-hydroxy-L-proline zwitterion + FAD | intracellular | 1.5.-.-, 1.5.1.12, 1.5.99.8 | NWMN_1410 | -
L-Proline:NAD+ 5-oxidoreductase | H(+) + H(+) + NADH(2-) + (S)-1-pyrroline-5-carboxylate ⇌ L-proline + NAD(+) | intracellular | 1.5.1.2, 1.5.99.8 | NWMN_1410 or NWMN_1658 | -
L-1-Pyrroline-3-hydroxy-5-carboxylate:NAD+ oxidoreductase | 2 H2O + NAD(+) + 1-pyrroline-3-hydroxy-5-carboxylate ⇌ H(+) + NADH(2-) + 4-hydroxy-L-glutamate(1-) | intracellular | 1.5.1.-, 1.5.1.12 | NWMN_2454 | -
L-1-Pyrroline-3-hydroxy-5-carboxylate:NADP+ oxidoreductase | 2 H2O + NADP(+) + 1-pyrroline-3-hydroxy-5-carboxylate ⇌ H(+) + 4-hydroxy-L-glutamate(1-) + NADPH | intracellular | 1.5.1.12 | NWMN_2454 | -
L-erythro-4-Hydroxyglutamate:NAD+ oxidoreductase | H2O + L-4-hydroxyglutamate semialdehyde + NAD(+) ⇌ 2 H(+) + NADH(2-) + 4-hydroxy-L-glutamate(1-) | intracellular | 1.5.1.12, 1.5.99.8 | NWMN_2454 or NWMN_1658 | -
D-Aspartate:2-oxoglutarate aminotransferase | 4-hydroxy-L-glutamate(1-) + oxaloacetate ⇌ D-4-hydroxy-2-oxoglutarate + D-aspartate(1-) | intracellular | 2.6.1.21 | NWMN_1643 | -
L-erythro-4-hydroxyglutamate:2-oxoglutarate aminotransferase | 2-oxoglutarate + 4-hydroxy-L-glutamate(1-) ⇌ L-glutamate + D-4-hydroxy-2-oxoglutarate | intracellular | 2.6.1.1, 2.6.1.23 | NWMN_1643 | -
L-Glutamine amidohydrolase | H2O + L-glutamine zwitterion ⇌ NH4(+) + L-glutamate | intracellular | 1.4.1.13, 1.4.7.1, 3.5.1.2, 3.5.1.38, 4.3.3.6, 6.3.5.4, 6.3.5.5 | NWMN_1217 | -
L-Glutamate:NADP+ oxidoreductase (deaminating) | H2O + NADP(+) + L-glutamate ⇌ H(+) + NH4(+) + 2-oxoglutarate + NADPH | intracellular | 1.4.1.13, 1.4.1.2, 1.4.1.3, 1.4.1.4 | NWMN_0436 or NWMN_0437 or NWMN_0828 | -
4-aminobutanal:NAD+ 1-oxidoreductase | H2O + 4-ammoniobutanal + NAD(+) ⇌ 2 H(+) + NADH(2-) + 4-aminobutanoate | intracellular | 1.2.1.-, 1.2.1.19, 1.2.1.3 | NWMN_0113 or NWMN_1858 or NWMN_2026 | -
4-Aminobutyraldehyde:NAD+ oxidoreductase | H2O + 4-ammoniobutanal + NADP(+) ⇌ 2 H(+) + 4-aminobutanoate + NADPH | intracellular | 1.2.1.3 | NWMN_0113 or NWMN_1858 or NWMN_2026 | -
N4-Acetylaminobutanal:NAD+ oxidoreductase | 2 H(+) + NADH(2-) + 4-acetamidobutanoate ⇌ 4-acetamidobutanal + H2O + NAD(+) | intracellular | 1.2.1.3 | NWMN_0113 or NWMN_1858 or NWMN_2026 | -
L-proline:(acceptor) oxidoreductase | H(+) + AH2 + (S)-1-pyrroline-5-carboxylate ⇌ L-proline + an oxidized electron acceptor | intracellular | 1.5.99.8 | NWMN_1658 or NWMN_1410 | -
L-Arginine,NADPH:oxygen oxidoreductase (nitric-oxide-forming) | 4 H2O + 2 L-citrulline zwitterion + 2 nitric oxide + 3 NADP(+) ⇌ H(+) + 4 dioxygen + 3 NADPH + 2 L-argininium(1+) | intracellular | 1.14.13.165, 1.14.13.39 | NWMN_1852 or NWMN_2534 | -
2-(Nomega-L-arginino)succinate arginine-lyase (fumarate-forming) | L-argininium(1+) + fumarate(2-) ⇌ (N(omega)-L-arginino)succinate(1-) | intracellular | 4.3.2.1 | NWMN_0831 | -
ATP:N-acetyl-L-glutamate 5-phosphotransferase | ATP + N-acetyl-L-glutamate(2-) ⇌ N-acetyl-L-gamma-glutamyl phosphate(3-) + ADP | intracellular | 2.7.2.8 | NWMN_0126 | -

Subsystem: Arginine and proline metabolism